One subsystem of E. coli iJR904 (bioasp/meneco-pp), a genome-scale metabolic model of an organism or community that the file does not name: 12 reactions.
The model file names no subsystems; reactions are grouped by the subsystem or pathway that their identifiers have in BiGG, VMH, KEGG or MetaCyc, so a group may be only a fragment of its pathway.

1. Aconitate hydratase, EC 4.2.1.3
   Citrate ⇌ Isocitrate  (cytosol)

2. Isocitrate dehydrogenase (NADP), EC 1.1.1.42
   Isocitrate + NADP+ ⇌ CO2 + 2-Oxoglutarate + NADPH  (cytosol)

3. 2-Oxogluterate dehydrogenase, EC 1.2.1.52, 1.2.4.2, 1.8.1.4
   2-Oxoglutarate + CoA + NAD+ → CO2 + Succinyl-CoA + NADH  (cytosol)

4. Succinyl-CoA synthetase (ADP-forming), EC 6.2.1.5
   ATP C10H12N5O13P3 + CoA + Succinate ⇌ ADP C10H12N5O10P2 + Succinyl-CoA + Phosphate  (cytosol)

5. Citrate lyase, EC 4.1.3.6
   Citrate → Acetate + Oxaloacetate  (cytosol)

6. Citrate synthase, EC 2.3.3.1, 2.3.3.16, 2.3.3.3
   Acetyl-CoA + H2O + Oxaloacetate → H+ + Citrate + CoA  (cytosol)

7. Malate dehydrogenase, EC 1.1.1.299, 1.1.1.37
   mal-L + NAD+ ⇌ H+ + Oxaloacetate + NADH  (cytosol)

8. Fumarate reductase, EC 1.3.99.1
   2-Demethylmenaquinol 8 + Fumarate → Succinate + 2-Demethylmenaquinone 8  (cytosol)

9. SUCD1i
   FAD + Succinate → FADH2 + Fumarate  (cytosol)

10. Fumarase, EC 4.2.1.2
   Fumarate + H2O ⇌ mal-L  (cytosol)

11. Malate dehydrogenase (ubiquinone 8 as acceptor)
   mal-L + Ubiquinone-8 → Ubiquinol-8 + Oxaloacetate  (cytosol)

12. Malate dehydrogenase (menaquinone 8 as acceptor)
   mal-L + Menaquinone 8 → Menaquinol 8 + Oxaloacetate  (cytosol)

Subsystem: Citric Acid Cycle